NP_bin_45_pep (JianfengLiu1/Biohydrogen_GEMs_iMeta): Polyprenyl Metabolism
Organism: an organism or community that the file does not name
8 reactions and 3 genes.
The model file names no subsystems; reactions are grouped by the subsystem or pathway that their identifiers have in BiGG, VMH, KEGG or MetaCyc, so a group may be only a fragment of its pathway.

reaction | equation | compartment | EC | gene rule | PMID
HMEDS | 2-C-methyl-D-erythritol 2,4-cyclodiphosphate + 2 Reduced ferredoxin => 2 Oxidized ferredoxin + H2O + Hmbpp c | cytosol | - | NP_bin_45_GM000713 | -
HMEDR | 2 H+ + Hmbpp c + Nicotinamide adenine dinucleotide - reduced => H2O + Isopentenyl diphosphate + Nicotinamide adenine dinucleotide | cytosol | - | NP_bin_45_GM000841 | -
DCPDPS | Farnesyl diphosphate + 7 Isopentenyl diphosphate => (E,E,E,E,E,E,E,Z,Z) Decaprenyl diphosphate + 7 Diphosphate | cytosol | - | - | -
UDPDPS2 | (E,E,E,E,E,E,E,Z,Z) Decaprenyl diphosphate + Isopentenyl diphosphate + H+ => Diphosphate + Undecaprenyl diphosphate | cytosol | - | NP_bin_45_GM001258 | -
Decaprenyl synthase | Farnesyl diphosphate + 7 Isopentenyl diphosphate => All trans Decaprenyl diphosphate + 7 Diphosphate | cytosol | 2.5.1.91 | - | -
Undecaprenyl-diphosphate synthase | All trans Decaprenyl diphosphate + Isopentenyl diphosphate + H+ => Diphosphate + Undecaprenyl diphosphate | cytosol | - | NP_bin_45_GM001258 | -
IPDPUDCT | Geranylgeranyl diphosphate + 7 Isopentenyl diphosphate + H+ => 7 Diphosphate + Undecaprenyl diphosphate | cytosol | - | NP_bin_45_GM001258 | -
2C-methyl-D-erythritol 2,4 cyclodiphosphate dehydratase | 2-C-methyl-D-erythritol 2,4-cyclodiphosphate + H+ => 1-hydroxy-2-methyl-2-(E)-butenyl 4-diphosphate + H2O | cytosol | - | - | -

Genes: NP_bin_45_GM000841, NP_bin_45_GM000713, NP_bin_45_GM001258